AGORA 1.03 Veillonella parvula Te3, DSM 2008: Pyrimidine synthesis
Organism: Veillonella parvula Te3, DSM 2008
11 reactions and 15 genes.

1. Carbamoyl-Phosphate Synthase (Glutamine-Hydrolysing), EC 6.3.5.5
   2 ATP + L-glutamine + H2O + Bicarbonate → 2 ADP + Carbamoyl phosphate + L-glutamate(1-) + 2 H+ + phosphate  (cytosol)
   Genes: 479436.15.peg.562 and 479436.15.peg.563

2. aspartate carbamoyltransferase, EC 2.1.3.2
   L-aspartate(1-) + Carbamoyl phosphate → N-Carbamoyl-L-aspartate + H+ + phosphate  (cytosol)
   Genes: 479436.15.peg.560

3. Dihydroorotase, EC 3.5.2.3
   (S)-dihydroorotate + H2O ⇌ N-Carbamoyl-L-aspartate + H+  (cytosol)
   Genes: 479436.15.peg.561

4. CTP Synthase (Glutamine), EC 6.3.4.2
   ATP + L-glutamine + H2O + UTP → ADP + CTP + L-glutamate(1-) + 2 H+ + phosphate  (cytosol)
   Genes: 479436.15.peg.1572

5. dihydoorotic acid dehydrogenase (quinone8)
   (S)-dihydroorotate + Ubiquinone-8 → Orotate + Ubiquinol-8  (cytosol)
   Genes: 479436.15.peg.564 and 479436.15.peg.565

6. Orotidine-5-phosphate pyrophosphate phosphoribosyltransferase
   Orotate + 5-Phospho-alpha-D-ribose 1-diphosphate → Orotidine 5-phosphate + Diphosphate  (cytosol)
   Genes: 479436.15.peg.402

7. Orotidine-5-Phosphate Decarboxylase, EC 4.1.1.23
   H+ + Orotidine 5-phosphate → CO2 + UMP  (cytosol)
   Genes: 479436.15.peg.403

8. dihydroorotic acid (menaquinone-8)
   (S)-dihydroorotate + Menaquinone 8 → Menaquinol 8 + Orotate  (cytosol)
   Genes: 479436.15.peg.564 and 479436.15.peg.565

9. Fumarate dependent DHORD, EC 1.3.98.1
   (S)-dihydroorotate + Fumarate → Orotate + Succinate  (cytosol)

10. (S)-Dihydroorotateoxygen oxidoreductase, EC 1.3.99.11
   (S)-dihydroorotate + O2 → Hydrogen peroxide + Orotate  (cytosol)
   Genes: 479436.15.peg.564 and 479436.15.peg.565

11. yUMP synthetase
   alpha-D-Ribose 5-phosphate + uracil ⇌ H2O + Pseudouridine 5-phosphate  (cytosol)
   Genes: (479436.15.peg.1451 and 479436.15.peg.782) or (479436.15.peg.905 and (479436.15.peg.1626 or 479436.15.peg.1227) and 479436.15.peg.820)